Galactose metabolism in Phocaeicola salanitronis DSM 18170
Subsystem of KBase model GCF_000190575.1, a genome-scale metabolic model of Phocaeicola salanitronis DSM 18170. It holds 9 reactions and 11 genes.
The model file names no subsystems; reactions are grouped by the subsystem or pathway that their identifiers have in BiGG, VMH, KEGG or MetaCyc, so a group may be only a fragment of its pathway.

1. ATP:D-tagatose-6-phosphate 1-phosphotransferase, EC 2.7.1.11, 2.7.1.144, 2.7.1.56
   ATP + D-Tagatose 6-phosphate ⇌ ADP + H+ + D-Tagatose 1,6-biphosphate  (cytosol)
   Genes: BACSA_RS16615 and BACSA_RS11860 and BACSA_RS16845
   KEGG R03236

2. UDPglucose 4-epimerase, EC 5.1.3.2
   UDP-glucose ⇌ UDP-galactose  (cytosol)
   Genes: BACSA_RS14135 and BACSA_RS06015
   KEGG R00291

3. UDP-D-galactopyranose furanomutase, EC 5.4.99.9
   UDP-galactose ⇌ UDP-D-galacto-1,4-furanose  (cytosol)
   Genes: BACSA_RS06010 and BACSA_RS13260
   KEGG R00505

4. a-galactosidase (stachyose), EC 3.2.1.22
   H2O + Stachyose → Galactose + Melitose  (cytosol)
   Genes: BACSA_RS14280 and BACSA_RS08470
   KEGG R06152

5. melibiose galactohydrolase, EC 3.2.1.22
   H2O + Melibiose ⇌ D-Glucose + Galactose  (cytosol)
   Genes: BACSA_RS14280 and BACSA_RS08470
   KEGG R06091

6. ATP:D-galactose 1-phosphotransferase, EC 2.7.1.6
   ATP + Galactose ⇌ ADP + H+ + D-Galactose 1-phosphate  (cytosol)
   Genes: BACSA_RS04650
   KEGG R01092

7. Raffinose galactohydrolase, EC 3.2.1.22
   H2O + Melitose → Sucrose + Galactose  (cytosol)
   Genes: BACSA_RS14280 and BACSA_RS08470
   KEGG R06070

8. Raffinose fructohydrolase, EC 3.2.1.26
   H2O + Melitose → D-Fructose + Melibiose  (cytosol)
   Genes: BACSA_RS14275
   KEGG R06100

9. rxn03838, EC 3.2.1.22
   H2O + Manninotriose → Galactose + Melibiose  (cytosol)
   Genes: BACSA_RS14280 and BACSA_RS08470
   KEGG R06096

Genes: BACSA_RS16615, BACSA_RS11860, BACSA_RS16845, BACSA_RS14135, BACSA_RS06015, BACSA_RS06010, BACSA_RS13260, BACSA_RS14280, BACSA_RS08470, BACSA_RS14275, BACSA_RS04650